Model Exported from COBRA Toolbox (emilpaulitz/PCM): porphyrin and chlorophyll metabolism
Organism: an organism or community that the file does not name
61 reactions and 28 genes.

- O2, oxygen + 2 H+, proton + Coproporphyrinogen_III + 0.639635 prot_G00305 => 2 H2O, water + Protoporphyrinogen_IX + 2 CO2, carbon dioxide in the chloroplast. coproporphyrinogen III oxidase d0 (EC 1.3.3.3), encoded by ATBur_0_1G12410. Rhea 18257, 18258; KEGG R03220; MetaNetX MNXR96880.
- H2O, water + Adenosine 5-triphosphate + Magnesium_cation + Protoporphyrin + 642.222 prot_G00280 + 357.426 prot_G01144 + 1190.72 prot_G01565 => Adenosine 5-diphosphate + Orthophosphate + 3 H+, proton + Magnesium_protoporphyrin in the chloroplast. Mg-protoporphyrin IX magnesio-lyase d0 (EC 6.6.1.1), encoded by ATBur_0_1G17330 and ATBur_0_4G25880 and ATBur_0_5G21530. KEGG R03877; MetaNetX MNXR145692.
- Adenosine 5-diphosphate + Orthophosphate + 3 H+, proton + Magnesium_protoporphyrin + 642.222 prot_G00280 + 357.426 prot_G01144 + 1190.72 prot_G01565 => H2O, water + Adenosine 5-triphosphate + Magnesium_cation + Protoporphyrin in the chloroplast. Mg-protoporphyrin_IX_magnesio-lyase_d0 (reversible) (EC 6.6.1.1), encoded by ATBur_0_1G17330 and ATBur_0_4G25880 and ATBur_0_5G21530. KEGG R03877; MetaNetX MNXR145692.
- H2O, water + Adenosine 5-triphosphate + Magnesium_cation + Protoporphyrin + 64.2222 prot_G00280 + 35.6296 prot_G01252 + 119.072 prot_G01565 => Adenosine 5-diphosphate + Orthophosphate + 3 H+, proton + Magnesium_protoporphyrin in the chloroplast. Mg-protoporphyrin IX magnesio-lyase d0 (EC 6.6.1.1), encoded by ATBur_0_1G17330 and ATBur_0_5G21530 and ATBur_0_5G45170. KEGG R03877; MetaNetX MNXR145692.
- Adenosine 5-diphosphate + Orthophosphate + 3 H+, proton + Magnesium_protoporphyrin + 642.222 prot_G00280 + 356.296 prot_G01252 + 1190.72 prot_G01565 => H2O, water + Adenosine 5-triphosphate + Magnesium_cation + Protoporphyrin in the chloroplast. Mg-protoporphyrin_IX_magnesio-lyase_d0 (reversible) (EC 6.6.1.1), encoded by ATBur_0_1G17330 and ATBur_0_5G21530 and ATBur_0_5G45170. KEGG R03877; MetaNetX MNXR145692.
- 2 H2O, water + 4 Fe3+ + 0.364046 prot_Q9S756 => O2, oxygen + 4 H+, proton + 4 Fe2+ in the chloroplast. Fe(II):oxygen oxidoreductase; (reversible) (EC 1.16.3.1), encoded by At2g40300. Rhea 11148, 11149; KEGG R00078; MetaNetX MNXR99561.
- O2, oxygen + 2 H+, proton + Coproporphyrinogen_III + 0.593437 prot_G01001 => 2 H2O, water + Protoporphyrinogen_IX + 2 CO2, carbon dioxide in the chloroplast. coproporphyrinogen III oxidase d0 (EC 1.3.3.3), encoded by ATBur_0_4G13410. Rhea 18257, 18258; KEGG R03220; MetaNetX MNXR96880.
- 2 H2O, water + 4 Fe3+ + 0.355882 prot_Q9SRL5 => O2, oxygen + 4 H+, proton + 4 Fe2+ in the chloroplast. Fe(II):oxygen oxidoreductase; (reversible) (EC 1.16.3.1), encoded by At3g11050. Rhea 11148, 11149; KEGG R00078; MetaNetX MNXR99561.
- NADPH + O2, oxygen + H+, proton + Magnesium protoporphyrin monomethyl ester + 1.24699 prot_G00890 => H2O, water + NADP+ + 13(1)-Hydroxy-magnesium-protoporphyrin IX 13-monomethyl ester in the chloroplast. magnesium-protoporphyrin IX monomethyl ester (oxidative) cyclase (EC 1.14.13.81), encoded by ATBur_0_3G52000. Rhea 24272, 24273; KEGG R06265; MetaNetX MNXR145697.
- 2 H2O, water + 4 Fe3+ + 0.361638 prot_Q9LYN2 => O2, oxygen + 4 H+, proton + 4 Fe2+ in the chloroplast. Fe(II):oxygen oxidoreductase; (reversible) (EC 1.16.3.1), encoded by At3g56090. Rhea 11148, 11149; KEGG R00078; MetaNetX MNXR99561.
- NADPH + O2, oxygen + H+, proton + 13(1)-Hydroxy-magnesium-protoporphyrin IX 13-monomethyl ester + 1.24699 prot_G00890 => 2 H2O, water + NADP+ + 13(1)-Oxo-magnesium-protoporphyrin IX 13-monomethyl ester in the chloroplast. magnesium-protoporphyrin IX monomethyl ester (oxidative) cyclase (EC 1.14.13.81), encoded by ATBur_0_3G52000. Rhea 20541, 20542; KEGG R06266; MetaNetX MNXR101719.
- 2 H2O, water + 4 Fe3+ + 0.353373 prot_Q39101 => O2, oxygen + 4 H+, proton + 4 Fe2+ in the chloroplast. Fe(II):oxygen oxidoreductase; (reversible) (EC 1.16.3.1), encoded by At5g01600. Rhea 11148, 11149; KEGG R00078; MetaNetX MNXR99561.
- NADPH + O2, oxygen + 13(1)-Oxo-magnesium-protoporphyrin IX 13-monomethyl ester + 1.24699 prot_G00890 => 2 H2O, water + NADP+ + Divinylprotochlorophyllide in the chloroplast. magnesium-protoporphyrin IX monomethyl ester (oxidative) cyclase (EC 1.14.13.81), encoded by ATBur_0_3G52000. KEGG R06267; MetaNetX MNXR145689.
- H2O, water + 4 Porphobilinogen + 37.9278 prot_G01495 => Hydroxymethylbilane + 4 Ammonia in the chloroplast. uroporphyrinogen I synthetase d0 (EC 2.5.1.61), encoded by ATBur_0_5G17040. Rhea 13185, 13186; KEGG R00084; MetaNetX MNXR100658.
- Hydroxymethylbilane + 0.00887047 prot_G00441 => H2O, water + Uroporphyrinogen_III in the chloroplast. URO-synthase_d0 (EC 4.2.1.75), encoded by ATBur_0_2G25730. Rhea 18965, 18966; KEGG R03165; MetaNetX MNXR105139.
- H2O, water + Uroporphyrinogen_III + 0.00887047 prot_G00441 => Hydroxymethylbilane in the chloroplast. URO-synthase_d0 (reversible) (EC 4.2.1.75), encoded by ATBur_0_2G25730. Rhea 18965, 18966; KEGG R03165; MetaNetX MNXR105139.
- 4 H+, proton + Uroporphyrinogen_III + 31.9444 prot_G00466 => Coproporphyrinogen_III + 4 CO2, carbon dioxide in the chloroplast. uroporphyrinogen III decarboxylase d0 (EC 4.1.1.37), encoded by ATBur_0_2G39170. Rhea 19865, 19866; KEGG R03197; MetaNetX MNXR105140.
- 4 H+, proton + Uroporphyrinogen_III + 33.8906 prot_G00848 => Coproporphyrinogen_III + 4 CO2, carbon dioxide in the chloroplast. uroporphyrinogen III decarboxylase d0 (EC 4.1.1.37), encoded by ATBur_0_3G24060. Rhea 19865, 19866; KEGG R03197; MetaNetX MNXR105140.
- NADPH + 3 H+, proton + Divinylprotochlorophyllide + 172.931 prot_G00976 => NADP+ + Divinyl chlorophyllide a in the chloroplast. chlorophyllide-a:NADP+ 7,8-oxidoreductase (reversible) (EC 1.3.1.33), encoded by ATBur_0_4G34580. KEGG R06286; MetaNetX MNXR151308.
- NADPH + Divinyl chlorophyllide a + 4.80416 prot_G01559 => NADP+ + H+, proton + Chlorophyllide a in the chloroplast. chlorophyllide-a:NADP+ oxidoreductase (EC 1.3.1.75), encoded by ATBur_0_5G26340. KEGG R06272; MetaNetX MNXR192196.
- NADH + H+, proton + Chlorophyllide_b + 0.00325268 prot_G01453 => 7(1)-Hydroxychlorophyllide_a + NAD+ in the chloroplast. chlorophyllide_b_reductase_d0 (reversible) (EC 1.1.1.294), encoded by ATBur_0_5G13780. KEGG R08914; MetaNetX MNXR191337.
- 7(1)-Hydroxychlorophyllide_a + NAD+ + 21.9731 prot_G01453 => NADH + H+, proton + Chlorophyllide_b in the chloroplast. chlorophyllide b reductase d0 (EC 1.1.1.294), encoded by ATBur_0_5G13780. KEGG R08914; MetaNetX MNXR191337.
- NADPH + H+, proton + Chlorophyllide_b + 19.537 prot_G01453 => NADP+ + 7(1)-Hydroxychlorophyllide_a in the chloroplast. chlorophyllide_b_reductase_d0 (reversible) (EC 1.1.1.294), encoded by ATBur_0_5G13780. KEGG R08915; MetaNetX MNXR191339.
- NADP+ + 7(1)-Hydroxychlorophyllide_a + 12.2787 prot_G01453 => NADPH + H+, proton + Chlorophyllide_b in the chloroplast. chlorophyllide b reductase d0 (EC 1.1.1.294), encoded by ATBur_0_5G13780. KEGG R08915; MetaNetX MNXR191339.
- H+, proton + Chlorophyllide a + [PR010401] Phytyl_diphosphate + 0.00490438 prot_G00720 => Diphosphate, Pyrophosphate + [PR010401] Chlorophyll_a in the chloroplast. chlorophyll synthase (EC 2.5.1.62), encoded by ATBur_0_3G47130. KEGG R06284; MetaNetX MNXR192198.
- Diphosphate, Pyrophosphate + [PR010401] Chlorophyll_a + 0.00490438 prot_G00720 => H+, proton + Chlorophyllide a + [PR010401] Phytyl_diphosphate in the chloroplast. chlorophyll synthase (reversible) (EC 2.5.1.62), encoded by ATBur_0_3G47130. KEGG R06284; MetaNetX MNXR192198.
- 2 H+, proton + [PR010401] Phytyl_diphosphate + Chlorophyllide_b + 0.00490438 prot_G00720 => Diphosphate, Pyrophosphate + [PR010401] Chlorophyll_b in the chloroplast. chlorophyll synthase (EC 2.5.1.62), encoded by ATBur_0_3G47130. KEGG R09067; MetaNetX MNXR153196.
- Diphosphate, Pyrophosphate + [PR010401] Chlorophyll_b + 0.00490438 prot_G00720 => 2 H+, proton + [PR010401] Phytyl_diphosphate + Chlorophyllide_b in the chloroplast. chlorophyll synthase (reversible) (EC 2.5.1.62), encoded by ATBur_0_3G47130. KEGG R09067; MetaNetX MNXR153196.
- O2, oxygen + 4 H+, proton + 4 Fe2+ + 2.0623 prot_Q9S756 => 2 H2O, water + 4 Fe3+ in the chloroplast. Fe(II):oxygen oxidoreductase; (EC 1.16.3.1), encoded by At2g40300. Rhea 11148, 11149; KEGG R00078; MetaNetX MNXR99561.
- O2, oxygen + 4 H+, proton + 4 Fe2+ + 2.01606 prot_Q9SRL5 => 2 H2O, water + 4 Fe3+ in the chloroplast. Fe(II):oxygen oxidoreductase; (EC 1.16.3.1), encoded by At3g11050. Rhea 11148, 11149; KEGG R00078; MetaNetX MNXR99561.
- O2, oxygen + 4 H+, proton + 4 Fe2+ + 2.04866 prot_Q9LYN2 => 2 H2O, water + 4 Fe3+ in the chloroplast. Fe(II):oxygen oxidoreductase; (EC 1.16.3.1), encoded by At3g56090. Rhea 11148, 11149; KEGG R00078; MetaNetX MNXR99561.
- O2, oxygen + 4 H+, proton + 4 Fe2+ + 2.00185 prot_Q39101 => 2 H2O, water + 4 Fe3+ in the chloroplast. Fe(II):oxygen oxidoreductase; (EC 1.16.3.1), encoded by At5g01600. Rhea 11148, 11149; KEGG R00078; MetaNetX MNXR99561.
- Heme + 2 H+, proton + 0.0271164 prot_O04921 => Protoporphyrin + Fe2+ in the chloroplast. protoheme ferro-lyase (protoporphyrin-forming) (reversible) (EC 4.98.1.1), encoded by At2g30390. Rhea 22584, 22585; KEGG R00310; MetaNetX MNXR99471.
- Protoporphyrin + Fe2+ + 183.091 prot_O04921 => Heme + 2 H+, proton in the chloroplast. protoheme ferro-lyase (protoporphyrin-forming) (EC 4.98.1.1), encoded by At2g30390. Rhea 22584, 22585; KEGG R00310; MetaNetX MNXR99471.
- Heme + 2 H+, proton + 0.02492 prot_P42043 => Protoporphyrin + Fe2+ in the chloroplast. protoheme ferro-lyase (protoporphyrin-forming) (reversible) (EC 4.98.1.1), encoded by At5g26030. Rhea 22584, 22585; KEGG R00310; MetaNetX MNXR99471.
- Protoporphyrin + Fe2+ + 40.071 prot_P42043 => Heme + 2 H+, proton in the chloroplast. protoheme ferro-lyase (protoporphyrin-forming) (EC 4.98.1.1), encoded by At5g26030. Rhea 22584, 22585; KEGG R00310; MetaNetX MNXR99471.
- NADPH + H+, proton + Protochlorophyllide + 60.7879 prot_G00976 => NADP+ + Chlorophyllide a in the chloroplast. Chlorophyllide-a:NADP+ 7,8-oxidoreductase (reversible) (EC 1.3.1.33), encoded by ATBur_0_4G34580. KEGG R03845; MetaNetX MNXR148407.
- NADP+ + Chlorophyllide a + 172.931 prot_G00976 => NADPH + H+, proton + Protochlorophyllide in the chloroplast. Chlorophyllide-a:NADP+ 7,8-oxidoreductase (EC 1.3.1.33), encoded by ATBur_0_4G34580. KEGG R03845; MetaNetX MNXR148407.
- NADPH + H+, proton + Protochlorophyllide + 61.5135 prot_G01392 => NADP+ + Chlorophyllide a in the chloroplast. Chlorophyllide-a:NADP+ 7,8-oxidoreductase (reversible) (EC 1.3.1.33), encoded by ATBur_0_5G53030. KEGG R03845; MetaNetX MNXR148407.
- NADP+ + Chlorophyllide a + 174.995 prot_G01392 => NADPH + H+, proton + Protochlorophyllide in the chloroplast. Chlorophyllide-a:NADP+ 7,8-oxidoreductase (EC 1.3.1.33), encoded by ATBur_0_5G53030. KEGG R03845; MetaNetX MNXR148407.
- NADPH + H+, proton + L-Glutamyl-tRNA(Glu) + 0.44804 prot_standard => NADP+ + S-4-Amino-5-oxopentanoate + tRNA(Glu) in the chloroplast. L-glutamate-semialdehyde: NADP+ oxidoreductase(L-glutamyl-tRNA(Glu)-forming) (EC 1.2.1.70), no gene assigned. KEGG R04109; MetaNetX MNXR145077.
- S-4-Amino-5-oxopentanoate + 12.1655 prot_G00773 => 5-Aminolevulinate in the chloroplast. (S)-4-Amino-5-oxopentanoate 4,5-aminomutase (EC 5.4.3.8), encoded by ATBur_0_3G44150. Rhea 14265, 14266; KEGG R02272; MetaNetX MNXR99850.
- 2 5-Aminolevulinate + 0.671394 prot_G00265 => 2 H2O, water + H+, proton + Porphobilinogen in the chloroplast. porphobilinogen synthase (EC 4.2.1.24), encoded by ATBur_0_1G62150. Rhea 24064, 24065; KEGG R00036; MetaNetX MNXR103095.
- NADP+ + H+, proton + Chlorophyllide a + 5.10403 prot_G01559 => NADPH + Divinyl chlorophyllide a in the chloroplast. chlorophyllide-a:NADP+ oxidoreductase (reversible) (EC 1.3.1.75), encoded by ATBur_0_5G26340. KEGG R06272; MetaNetX MNXR192196.
- NADP+ + Divinyl chlorophyllide a + 172.931 prot_G00976 => NADPH + 3 H+, proton + Divinylprotochlorophyllide in the chloroplast. chlorophyllide-a:NADP+ 7,8-oxidoreductase (EC 1.3.1.33), encoded by ATBur_0_4G34580. KEGG R06286; MetaNetX MNXR151308.
- NADPH + 3 H+, proton + Divinylprotochlorophyllide + 174.995 prot_G01392 => NADP+ + Divinyl chlorophyllide a in the chloroplast. chlorophyllide-a:NADP+ 7,8-oxidoreductase (reversible) (EC 1.3.1.33), encoded by ATBur_0_5G53030. KEGG R06286; MetaNetX MNXR151308.
- NADP+ + Divinyl chlorophyllide a + 174.995 prot_G01392 => NADPH + 3 H+, proton + Divinylprotochlorophyllide in the chloroplast. chlorophyllide-a:NADP+ 7,8-oxidoreductase (EC 1.3.1.33), encoded by ATBur_0_5G53030. KEGG R06286; MetaNetX MNXR151308.
- NADPH + H+, proton + Divinylprotochlorophyllide + 4.80416 prot_G01559 => NADP+ + Protochlorophyllide in the chloroplast. chlorophyllide-a:NADP+ oxidoreductase (EC 1.3.1.75), encoded by ATBur_0_5G26340. KEGG R06896; MetaNetX MNXR151370.
- NADPH + O2, oxygen + H+, proton + Chlorophyllide a + 1.13644 prot_G00080 => H2O, water + NADP+ + 7(1)-Hydroxychlorophyllide_a in the chloroplast. chlorophyllide-a,NADPH:oxygen 7(1)-oxidoreductase (hydroxylating) (EC 1.14.13.122), encoded by ATBur_0_1G42420. KEGG R08203; MetaNetX MNXR191314.
- NADPH + O2, oxygen + H+, proton + 7(1)-Hydroxychlorophyllide_a + 1.13644 prot_G00080 => 2 H2O, water + NADP+ + Chlorophyllide_b in the chloroplast. 7(1)-hydroxychlorophyllide-a,NADPH:oxygen 7(1)-oxidoreductase (EC 1.14.13.122), encoded by ATBur_0_1G42420. KEGG R08204; MetaNetX MNXR191852.
- 2 NADPH + 2 O2, oxygen + 2 H+, proton + Chlorophyllide a + 1.13644 prot_G00080 => 3 H2O, water + 2 NADP+ + Chlorophyllide_b in the chloroplast. chlorophyllide-a oxygenase (EC 1.14.13.122), encoded by ATBur_0_1G42420. KEGG R10080; MetaNetX MNXR191385.
- S-4-Amino-5-oxopentanoate + 12.2216 prot_G01562 => 5-Aminolevulinate in the chloroplast. (S)-4-Amino-5-oxopentanoate 4,5-aminomutase (EC 5.4.3.8), encoded by ATBur_0_5G62200. Rhea 14265, 14266; KEGG R02272; MetaNetX MNXR99850.
- NADP+ + S-4-Amino-5-oxopentanoate + 0.44804 prot_standard + tRNA(Glu) => NADPH + H+, proton + L-Glutamyl-tRNA(Glu) in the chloroplast. L-glutamate-semialdehyde: NADP+ oxidoreductase(L-glutamyl-tRNA(Glu)-forming) (reversible) (EC 1.2.1.70), no gene assigned. KEGG R04109; MetaNetX MNXR145077.
- Adenosine 5-triphosphate + Glutamate + 0.44804 prot_standard + tRNA(Glu) => Adenosine 5-monophosphate + Diphosphate, Pyrophosphate + L-Glutamyl-tRNA(Glu) in the chloroplast. glutamate-tRNA synthetase (EC 6.1.1.17), no gene assigned. KEGG R05578; MetaNetX MNXR145081.
- NADH + [PR010401] Chlorophyll_b + 0.00325268 prot_G01453 => 7(1)-Hydroxychlorophyll_a + NAD+ in the chloroplast. chlorophyllide_b_reductase_d0 (reversible) (EC 1.1.1.294), encoded by ATBur_0_5G13780. KEGG R09069; MetaNetX MNXR191350.
- 7(1)-Hydroxychlorophyll_a + NAD+ + 21.9731 prot_G01453 => NADH + [PR010401] Chlorophyll_b in the chloroplast. chlorophyllide b reductase d0 (EC 1.1.1.294), encoded by ATBur_0_5G13780. KEGG R09069; MetaNetX MNXR191350.
- NADPH + [PR010401] Chlorophyll_b + 19.537 prot_G01453 => NADP+ + 7(1)-Hydroxychlorophyll_a in the chloroplast. chlorophyllide_b_reductase_d0 (reversible) (EC 1.1.1.294), encoded by ATBur_0_5G13780. KEGG R09070; MetaNetX MNXR191352.
- NADP+ + 7(1)-Hydroxychlorophyll_a + 12.2787 prot_G01453 => NADPH + [PR010401] Chlorophyll_b in the chloroplast. chlorophyllide b reductase d0 (EC 1.1.1.294), encoded by ATBur_0_5G13780. KEGG R09070; MetaNetX MNXR191352.
- 3 O2, oxygen + Protoporphyrinogen_IX + 2.22153 prot_G01036 => 3 Hydrogen peroxide + Protoporphyrin in the chloroplast. protoporphyrinogen-IX:oxygen oxidoreductase (EC 1.3.3.4), encoded by ATBur_0_4G11780. Rhea 25576, 25577; KEGG R03222; MetaNetX MNXR195547.
- Magnesium_protoporphyrin + S-Adenosylmethionine + 55.8611 prot_G01187 => Magnesium protoporphyrin monomethyl ester + Adenosylhomocysteine in the chloroplast. S-adenosyl-L-methionine:magnesium-protoporphyrin-IX O-methyltransferase (EC 2.1.1.11), encoded by ATBur_0_4G32160. KEGG R04237; MetaNetX MNXR145699.
- Magnesium protoporphyrin monomethyl ester + Adenosylhomocysteine + 55.8611 prot_G01187 => Magnesium_protoporphyrin + S-Adenosylmethionine in the chloroplast. S-adenosyl-L-methionine:magnesium-protoporphyrin-IX O-methyltransferase (reversible) (EC 2.1.1.11), encoded by ATBur_0_4G32160. KEGG R04237; MetaNetX MNXR145699.

Genes: ATBur_0_1G12410, ATBur_0_4G13410, ATBur_0_5G13780, ATBur_0_3G47130, ATBur_0_1G17330, ATBur_0_4G25880, ATBur_0_5G21530, ATBur_0_5G45170, ATBur_0_3G52000, ATBur_0_1G62150, At2g40300, At3g11050, At3g56090, At5g01600, At2g30390, At5g26030, ATBur_0_3G44150, ATBur_0_5G62200, ATBur_0_4G11780, ATBur_0_4G34580, ATBur_0_5G53030, ATBur_0_4G32160, ATBur_0_5G26340, ATBur_0_1G42420, ATBur_0_5G17040, ATBur_0_2G39170, ATBur_0_3G24060, ATBur_0_2G25730